W292_S349.asm1 (Gibbons-Lab/2023_cdiff_venturelli): ATP-driven transport
Organism: an organism or community that the file does not name
13 reactions and 24 genes.
The model file names no subsystems; reactions are grouped by the subsystem or pathway that their identifiers have in BiGG, VMH, KEGG or MetaCyc, so a group may be only a fragment of its pathway.

1. L-arginine transport via ABC system, EC 3.6.3.21
   L-Arginine [extracellular space] + ATP [cytosol] + H2O [cytosol] => ADP [cytosol] + L-Arginine [cytosol] + H+ [cytosol] + Phosphate [cytosol]
   Genes: W292_S349_k141_60_204 or W292_S349_k141_60_205 or W292_S349_k141_60_228 or W292_S349_k141_8_120 or W292_S349_k141_8_121 or (W292_S349_k141_8_122 and W292_S349_k141_8_235)

2. L-asparagine transport via ABC system
   L-Asparagine [extracellular space] + ATP [cytosol] + H2O [cytosol] => ADP [cytosol] + L-Asparagine [cytosol] + H+ [cytosol] + Phosphate [cytosol]
   Genes: W292_S349_k141_60_204 or W292_S349_k141_60_205 or W292_S349_k141_8_120 or W292_S349_k141_8_121

3. Glycine transport via ABC system
   ATP [cytosol] + Glycine [extracellular space] + H2O [cytosol] => ADP [cytosol] + Glycine [cytosol] + H+ [cytosol] + Phosphate [cytosol]
   Genes: W292_S349_k141_60_204 or W292_S349_k141_60_205 or W292_S349_k141_8_120 or W292_S349_k141_8_121

4. L-lysine transport via ABC system, EC 3.6.3.21
   ATP [cytosol] + H2O [cytosol] + L-Lysine [extracellular space] => ADP [cytosol] + H+ [cytosol] + L-Lysine [cytosol] + Phosphate [cytosol]
   Genes: W292_S349_k141_60_204 or W292_S349_k141_60_205 or W292_S349_k141_8_120 or W292_S349_k141_8_121

5. NAabc
   ATP [cytosol] + H2O [cytosol] + Sodium [extracellular space] => ADP [cytosol] + H+ [cytosol] + Sodium [cytosol] + Phosphate [cytosol]
   Genes: W292_S349_k141_60_327 or W292_S349_k141_78_21 or W292_S349_k141_78_22 or W292_S349_k141_96_14

6. NO3abc
   ATP [cytosol] + H2O [cytosol] + Nitrate [extracellular space] => ADP [cytosol] + H+ [cytosol] + Nitrate [cytosol] + Phosphate [cytosol]
   Genes: W292_S349_k141_67_363 or W292_S349_k141_67_367 or (W292_S349_k141_50_34 and W292_S349_k141_50_35 and W292_S349_k141_50_36) or (W292_S349_k141_60_112 and W292_S349_k141_95_69 and W292_S349_k141_95_70) or (W292_S349_k141_60_32 and W292_S349_k141_60_33 and W292_S349_k141_60_34)

7. PHEabc
   ATP [cytosol] + H2O [cytosol] + L-Phenylalanine [extracellular space] => ADP [cytosol] + H+ [cytosol] + L-Phenylalanine [cytosol] + Phosphate [cytosol]
   Genes: W292_S349_k141_60_204 or W292_S349_k141_60_205 or W292_S349_k141_8_120 or W292_S349_k141_8_121

8. PPATabc
   ATP [cytosol] + H2O [cytosol] + Phosphonate [extracellular space] => ADP [cytosol] + H+ [cytosol] + Phosphate [cytosol] + Phosphonate [cytosol]
   Genes: W292_S349_k141_45_120 or W292_S349_k141_45_121

9. L-serine transport via ABC system
   ATP [cytosol] + H2O [cytosol] + L-Serine [extracellular space] => ADP [cytosol] + H+ [cytosol] + Phosphate [cytosol] + L-Serine [cytosol]
   Genes: W292_S349_k141_60_204 or W292_S349_k141_60_205 or W292_S349_k141_8_120 or W292_S349_k141_8_121

10. TAGabc
   ATP [cytosol] + H2O [cytosol] + D-Tagaturonate [extracellular space] => ADP [cytosol] + 2 H+ [cytosol] + Phosphate [cytosol] + D-Tagaturonate [cytosol]

11. L-threonine transport via ABC system
   ATP [cytosol] + H2O [cytosol] + L-Threonine [extracellular space] => ADP [cytosol] + H+ [cytosol] + Phosphate [cytosol] + L-Threonine [cytosol]
   Genes: W292_S349_k141_60_204 or W292_S349_k141_60_205 or W292_S349_k141_8_120 or W292_S349_k141_8_121

12. TRPabc
   ATP [cytosol] + H2O [cytosol] + L-Tryptophan [extracellular space] => ADP [cytosol] + H+ [cytosol] + Phosphate [cytosol] + L-Tryptophan [cytosol]
   Genes: W292_S349_k141_60_204 or W292_S349_k141_60_205 or W292_S349_k141_8_120 or W292_S349_k141_8_121

13. TYRabc
   ATP [cytosol] + H2O [cytosol] + L-Tyrosine [extracellular space] => ADP [cytosol] + H+ [cytosol] + Phosphate [cytosol] + L-Tyrosine [cytosol]
   Genes: W292_S349_k141_60_204 or W292_S349_k141_60_205 or W292_S349_k141_8_120 or W292_S349_k141_8_121